bin21_SPAdes_re-assembly_contigs.fa_assembly.RAST.mdl (vicru93/Community-scale-metabolic-modelling-in-AD): Cysteine and methionine metabolism
Organism: an organism or community that the file does not name
10 reactions and 22 genes.
The model file names no subsystems; reactions are grouped by the subsystem or pathway that their identifiers have in BiGG, VMH, KEGG or MetaCyc, so a group may be only a fragment of its pathway.

1. acetyl-CoA:L-serine O-acetyltransferase (rxn00423_c0), EC 2.3.1.30
   Acetyl-CoA + L-Serine -> CoA + O-Acetyl-L-serine  (cytosol)
   Genes: bin21_SPAdes_re-assembly_contigs.fa_assembly.RAST.CDS.1000_mRNA and bin21_SPAdes_re-assembly_contigs.fa_assembly.RAST.CDS.608_mRNA and bin21_SPAdes_re-assembly_contigs.fa_assembly.RAST.CDS.608 and bin21_SPAdes_re-assembly_contigs.fa_assembly.RAST.CDS.1000

2. O3-acetyl-L-serine:hydrogen-sulfide 2-amino-2-carboxyethyltransferase (rxn00649_c0), EC 2.5.1.65, 2.5.1.47
   H2S + O-Acetyl-L-serine -> Acetate + L-Cysteine  (cytosol)
   Genes: bin21_SPAdes_re-assembly_contigs.fa_assembly.RAST.CDS.1391_mRNA and bin21_SPAdes_re-assembly_contigs.fa_assembly.RAST.CDS.999 and bin21_SPAdes_re-assembly_contigs.fa_assembly.RAST.CDS.999_mRNA and bin21_SPAdes_re-assembly_contigs.fa_assembly.RAST.CDS.1391

3. L-Cysteine:2-oxoglutarate aminotransferase (rxn00647_c0), EC 2.6.1.3, 2.6.1.1
   2-Oxoglutarate + L-Cysteine <-> L-Glutamate + Mercaptopyruvate  (cytosol)
   Genes: bin21_SPAdes_re-assembly_contigs.fa_assembly.RAST.CDS.413_mRNA and bin21_SPAdes_re-assembly_contigs.fa_assembly.RAST.CDS.413

4. L-Cysteate:2-oxoglutarate aminotransferase (rxn01757_c0), EC 2.6.1.1
   2-Oxoglutarate + L-Cysteate <-> L-Glutamate + 3-Sulfopyruvate  (cytosol)
   Genes: bin21_SPAdes_re-assembly_contigs.fa_assembly.RAST.CDS.413_mRNA and bin21_SPAdes_re-assembly_contigs.fa_assembly.RAST.CDS.413

5. S-methyl-5'-thioadenosine:phosphate S-methyl-5-thio-alpha-D-ribosyl-transferase (rxn01022_c0), EC 2.4.2.28
   Phosphate + 5-Methylthioadenosine <-> Adenine + methylthioribose-1-phosphate  (cytosol)
   Genes: bin21_SPAdes_re-assembly_contigs.fa_assembly.RAST.CDS.582 and bin21_SPAdes_re-assembly_contigs.fa_assembly.RAST.CDS.582_mRNA

6. S-Adenosyl-L-homocysteine hydrolase (rxn00141_c0), EC 3.3.1.1
   H2O + S-Adenosyl-homocysteine -> Homocysteine + Adenosine  (cytosol)
   Genes: bin21_SPAdes_re-assembly_contigs.fa_assembly.RAST.CDS.1484_mRNA and bin21_SPAdes_re-assembly_contigs.fa_assembly.RAST.CDS.1484

7. 5-Methyltetrahydrofolate:L-homocysteine S-methyltransferase (rxn00693_c0), EC 2.1.1.13
   Homocysteine + 5-Methyltetrahydrofolate <-> L-Methionine + Tetrahydrofolate  (cytosol)
   Genes: bin21_SPAdes_re-assembly_contigs.fa_assembly.RAST.CDS.1821_mRNA and bin21_SPAdes_re-assembly_contigs.fa_assembly.RAST.CDS.1821

8. ATP:L-methionine S-adenosyltransferase (rxn00126_c0), EC 2.5.1.6
   H2O + ATP + L-Methionine -> Phosphate + PPi + S-Adenosyl-L-methionine + H+  (cytosol)
   Genes: bin21_SPAdes_re-assembly_contigs.fa_assembly.RAST.CDS.206_mRNA and bin21_SPAdes_re-assembly_contigs.fa_assembly.RAST.CDS.206

9. L-methionine:oxidized-thioredoxin S-oxidoreductase (rxn06077_c0), EC 1.8.4.14, 1.8.4.13
   H2O + L-Methionine + trdox <-> L-Methionine S-oxide + trdrd  (cytosol)
   Genes: bin21_SPAdes_re-assembly_contigs.fa_assembly.RAST.CDS.1907 and bin21_SPAdes_re-assembly_contigs.fa_assembly.RAST.CDS.377_mRNA and bin21_SPAdes_re-assembly_contigs.fa_assembly.RAST.CDS.1907_mRNA and bin21_SPAdes_re-assembly_contigs.fa_assembly.RAST.CDS.377

10. Methylthioadenosine methylthioribohydrolase (rxn01021_c0), EC 3.2.2.9, 3.2.2.16
   H2O + 5-Methylthioadenosine -> 5-Methylthio-D-ribose + Adenine  (cytosol)